One subsystem of SRR9206305.asm1 (Gibbons-Lab/2021_microbiome_course_data), a genome-scale metabolic model of an organism or community that the file does not name: 44 reactions and 33 genes.
The model file names no subsystems; reactions are grouped by the subsystem or pathway that their identifiers have in BiGG, VMH, KEGG or MetaCyc, so a group may be only a fragment of its pathway.

- (R)-3-Hydroxyoctanoyl-[acyl-carrier protein] -> H2O + Trans-Oct-2-enoyl-[acyl-carrier protein] in the cytosol. 3-hydroxyacyl-[acyl-carrier-protein] dehydratase (n-C8:0) (EC 2.3.1.-, 2.3.1.85, 2.3.1.86, 4.2.1.58, 4.2.1.59, 4.2.1.61), encoded by k141_255_40.
- H+ + NADH + Trans-Oct-2-enoyl-[acyl-carrier protein] -> NAD+ + Octanoyl-ACP (n-C8:0ACP) in the cytosol. Enoyl-[acyl-carrier-protein] reductase (NADH) (n-C8:0) (EC 2.3.1.-), encoded by k141_33_34.
- H2O + Octanoyl-ACP (n-C8:0ACP) -> Acyl carrier protein + H+ + Octanoate (n-C8:0) in the cytosol. Fatty-acyl-ACP hydrolase (EC 3.1.2.21), no gene assigned.
- Acyl carrier protein + ATP + Tetradecenoate (n-C14:1) -> AMP + Diphosphate + Cis-tetradec-7-enoyl-[acyl-carrier protein] (n-C14:1) in the cytosol. Acyl-[acyl-carrier-protein] synthetase  (n-C14:1) (EC 6.2.1.20), encoded by k141_16_27 or k141_184_23 or (k141_184_23 and k141_86_5).
- Acyl carrier protein + ATP + Hexadecenoate (n-C16:1) -> AMP + Cis-hexadec-9-enoyl-[acyl-carrier protein] (n-C16:1) + Diphosphate in the cytosol. Acyl-[acyl-carrier-protein] synthetase  (n-C16:1), encoded by k141_16_27 or k141_184_23 or (k141_184_23 and k141_86_5).
- Acyl carrier protein + ATP + Dodecanoate (n-C12:0) -> AMP + Dodecanoyl-ACP (n-C12:0ACP) + Diphosphate in the cytosol. Acyl-[acyl-carrier-protein] synthetase  (n-C12:0) (EC 6.2.1.), encoded by k141_16_27 or k141_184_23 or (k141_184_23 and k141_86_5).
- Acyl carrier protein + ATP + Octanoate (n-C8:0) -> AMP + Octanoyl-ACP (n-C8:0ACP) + Diphosphate in the cytosol. Acyl-[acyl-carrier-protein] synthetase  (n-C8:0) (EC 6.2.1.), encoded by k141_16_27 or k141_184_23 or (k141_184_23 and k141_86_5).
- 2 D-Alanine + ATP <-> ADP + D-Alanyl-D-alanine + H+ + Phosphate in the cytosol. D-alanine-D-alanine ligase (reversible) (EC 6.3.2.4), encoded by k141_0_10 or k141_130_30.
- D-Alanyl-D-alanine + ATP + UDP-N-acetylmuramoyl-L-alanyl-D-gamma-glutamyl-meso-2,6-diaminopimelate -> ADP + H+ + Phosphate + UDP-N-acetylmuramoyl-L-alanyl-D-glutamyl-meso-2,6-diaminopimeloyl-D-alanyl-D-alanine in the cytosol. UDP-N-acetylmuramoyl-L-alanyl-D-glutamyl-meso-2,6-diaminopimeloyl-D-alanyl-D-alanine synthetase (EC 6.3.2.10), encoded by k141_130_79.
- Undecaprenyl phosphate + UDP-N-acetylmuramoyl-L-alanyl-D-glutamyl-meso-2,6-diaminopimeloyl-D-alanyl-D-alanine -> Undecaprenyl-diphospho-N-acetylmuramoyl-L-alanyl-D-glutamyl-meso-2,6-diaminopimeloyl-D-alanyl-D-alanine + UMP in the cytosol. Phospho-N-acetylmuramoyl-pentapeptide-transferase (meso-2,6-diaminopimelate) (EC 2.7.8.13), encoded by k141_250_17.
- UDP-N-acetyl-D-glucosamine + Undecaprenyl-diphospho-N-acetylmuramoyl-L-alanyl-D-glutamyl-meso-2,6-diaminopimeloyl-D-alanyl-D-alanine -> H+ + Undecaprenyl-diphospho-N-acetylmuramoyl-(N-acetylglucosamine)-L-ala-D-glu-meso-2,6-diaminopimeloyl-D-ala-D-ala + UDP in the cytosol. UDP-N-acetylglucosamine-N-acetylmuramyl-(pentapeptide)pyrophosphoryl-undecaprenol N-acetylglucosamine transferase (EC 2.4.1.227), encoded by k141_250_14.
- ATP [cytosol] + CoA [cytosol] + Decanoate (n-C10:0) [periplasm] + H+ [periplasm] -> AMP [cytosol] + Decanoyl-CoA (n-C10:0CoA) [cytosol] + H+ [cytosol] + Diphosphate [cytosol]. Fatty-acid-CoA ligase (decanoate transport via vectoral Co-A coupling), encoded by k141_166_48 or k141_16_27 or k141_211_2 or k141_248_80.
- Decanoyl-CoA (n-C10:0CoA) + H2O -> CoA + Decanoate (n-C10:0) + H+ in the cytosol. Fatty-acid-CoA thioesterase (decanoate) (EC 3.1.2.2), no gene assigned.
- ATP [cytosol] + CoA [cytosol] + Dodecanoate (n-C12:0) [periplasm] + H+ [periplasm] -> AMP [cytosol] + Dodecanoyl-CoA (n-C12:0CoA) [cytosol] + H+ [cytosol] + Diphosphate [cytosol]. Fatty-acid-CoA ligase (dodecanoate transport via vectoral Co-A coupling), encoded by k141_166_48 or k141_16_27 or k141_211_2 or k141_248_80.
- Dodecanoyl-CoA (n-C12:0CoA) + H2O -> CoA + Dodecanoate (n-C12:0) + H+ in the cytosol. Fatty-acid-CoA thioesterase (dodecanoate) (EC 3.1.2.2), no gene assigned.
- ATP [cytosol] + CoA [cytosol] + H+ [periplasm] + Tetradecanoate (n-C14:0) [periplasm] -> AMP [cytosol] + H+ [cytosol] + Diphosphate [cytosol] + Tetradecanoyl-CoA (n-C14:0CoA) [cytosol]. Fatty-acid-CoA ligase (tetradecanoate transport via vectoral Co-A coupling), encoded by k141_166_48 or k141_16_27 or k141_211_2 or k141_248_80.
- H2O + Tetradecanoyl-CoA (n-C14:0CoA) -> CoA + H+ + Tetradecanoate (n-C14:0) in the cytosol. Fatty-acid-CoA thioesterase (tetradecanoate) (EC 3.1.2.2), no gene assigned.
- ATP [cytosol] + CoA [cytosol] + H+ [periplasm] + Tetradecenoate (n-C14:1) [periplasm] -> AMP [cytosol] + H+ [cytosol] + Diphosphate [cytosol] + Tetradecenoyl-CoA (n-C14:1CoA) [cytosol]. Fatty-acid-CoA ligase (tetradecenoate transport via vectoral Co-A coupling), encoded by k141_166_48 or k141_16_27 or k141_211_2 or k141_248_80.
- H2O + Tetradecenoyl-CoA (n-C14:1CoA) -> CoA + H+ + Tetradecenoate (n-C14:1) in the cytosol. Fatty-acid-CoA thioesterase (tetradecenoate), no gene assigned.
- ATP [cytosol] + CoA [cytosol] + H+ [periplasm] + Hexadecanoate (n-C16:0) [periplasm] -> AMP [cytosol] + H+ [cytosol] + Palmitoyl-CoA (n-C16:0CoA) [cytosol] + Diphosphate [cytosol]. Fatty-acid-CoA ligase (hexadecanoate transport via vectoral Co-A coupling), encoded by k141_166_48 or k141_16_27 or k141_211_2 or k141_248_80.
- H2O + Palmitoyl-CoA (n-C16:0CoA) -> CoA + H+ + Hexadecanoate (n-C16:0) in the cytosol. Fatty-acid-CoA thioesterase (hexadecanoate) (EC 3.1.2.2, 3.1.2.22), no gene assigned.
- ATP [cytosol] + CoA [cytosol] + H+ [periplasm] + Hexadecenoate (n-C16:1) [periplasm] -> AMP [cytosol] + H+ [cytosol] + Hexadecenoyl-CoA (n-C16:1CoA) [cytosol] + Diphosphate [cytosol]. Fatty-acid-CoA ligase (hexadecenoate transport via vectoral Co-A coupling), encoded by k141_166_48 or k141_16_27 or k141_211_2 or k141_248_80.
- H2O + Hexadecenoyl-CoA (n-C16:1CoA) -> CoA + H+ + Hexadecenoate (n-C16:1) in the cytosol. Fatty-acid-CoA thioesterase (hexadecenoate), no gene assigned.
- ATP [cytosol] + CoA [cytosol] + H+ [periplasm] + Octadecanoate (n-C18:0) [periplasm] -> AMP [cytosol] + H+ [cytosol] + Diphosphate [cytosol] + Stearoyl-CoA (n-C18:0CoA) [cytosol]. Fatty-acid-CoA ligase (octadecanoate transport via vectoral Co-A coupling), encoded by k141_166_48 or k141_16_27 or k141_211_2 or k141_248_80.
- ATP [cytosol] + CoA [cytosol] + H+ [periplasm] + Octadecenoate (n-C18:1) [periplasm] -> AMP [cytosol] + H+ [cytosol] + Octadecenoyl-CoA (n-C18:1CoA) [cytosol] + Diphosphate [cytosol]. Fatty-acid-CoA ligase (octadecenoate transport via vectoral Co-A coupling), encoded by k141_166_48 or k141_16_27 or k141_211_2 or k141_248_80.
- H2O + Octadecenoyl-CoA (n-C18:1CoA) -> CoA + H+ + Octadecenoate (n-C18:1) in the cytosol. Fatty-acid-CoA thioesterase (octadecenoate), no gene assigned.
- ATP [cytosol] + CoA [cytosol] + H+ [periplasm] + Hexanoate (n-C6:0) [periplasm] -> AMP [cytosol] + H+ [cytosol] + Hexanoyl-CoA (n-C6:0CoA) [cytosol] + Diphosphate [cytosol]. Fatty-acid-CoA ligase (hexanoate transport via vectoral Co-A coupling), encoded by k141_166_48 or k141_16_27 or k141_211_2 or k141_248_80.
- H2O + Hexanoyl-CoA (n-C6:0CoA) -> CoA + H+ + Hexanoate (n-C6:0) in the cytosol. Fatty-acid-CoA thioesterase (hexanoate), no gene assigned.
- ATP [cytosol] + CoA [cytosol] + H+ [periplasm] + Octanoate (n-C8:0) [periplasm] -> AMP [cytosol] + H+ [cytosol] + Octanoyl-CoA (n-C8:0CoA) [cytosol] + Diphosphate [cytosol]. Fatty-acid-CoA ligase (octanoate transport via vectoral Co-A coupling), encoded by k141_166_48 or k141_16_27 or k141_211_2 or k141_248_80.
- Acetyl-CoA + D-Glucosamine 1-phosphate -> N-Acetyl-D-glucosamine 1-phosphate + CoA + H+ in the cytosol. Glucosamine-1-phosphate N-acetyltransferase (EC 2.3.1.157, 2.3.1.4), encoded by k141_14_36 or k141_173_86 or k141_232_22.
- N-Acetyl-D-glucosamine 1-phosphate + H+ + UTP -> Diphosphate + UDP-N-acetyl-D-glucosamine in the cytosol. UDP-N-acetylglucosamine diphosphorylase (EC 2.7.7.23), encoded by k141_14_36 or k141_173_86 or k141_232_22.
- Phosphoenolpyruvate + UDP-N-acetyl-D-glucosamine -> Phosphate + UDP-N-acetyl-3-O-(1-carboxyvinyl)-D-glucosamine in the cytosol. UDP-N-acetylglucosamine 1-carboxyvinyltransferase (EC 2.5.1.7), encoded by k141_108_19.
- H+ + NADPH + UDP-N-acetyl-3-O-(1-carboxyvinyl)-D-glucosamine -> NADP+ + UDP-N-acetylmuramate in the cytosol. UDP-N-acetylenolpyruvoylglucosamine reductase (EC 1.3.1.98), encoded by k141_251_18.
- L-Alanine + ATP + UDP-N-acetylmuramate -> ADP + H+ + Phosphate + UDP-N-acetylmuramoyl-L-alanine in the cytosol. UDP-N-acetylmuramoyl-L-alanine synthetase (EC 6.3.2.8), encoded by k141_250_12 or k141_250_16.
- ATP + D-Glutamate + UDP-N-acetylmuramoyl-L-alanine -> ADP + H+ + Phosphate + UDP-N-acetylmuramoyl-L-alanyl-D-glutamate in the cytosol. UDP-N-acetylmuramoyl-L-alanyl-D-glutamate synthetase (EC 6.3.2.9), encoded by k141_250_16.
- Meso-2,6-Diaminoheptanedioate + ATP + UDP-N-acetylmuramoyl-L-alanyl-D-glutamate -> ADP + H+ + Phosphate + UDP-N-acetylmuramoyl-L-alanyl-D-gamma-glutamyl-meso-2,6-diaminopimelate in the cytosol. UDP-N-acetylmuramoyl-L-alanyl-D-glutamyl-meso-2,6-diaminopimelate synthetase (EC 6.3.2.13), encoded by k141_250_18.
- D-Glucose 1-phosphate + H+ + UTP -> Diphosphate + UDPglucose in the cytosol. UTP-glucose-1-phosphate uridylyltransferase (irreversible) (EC 2.7.7.64, 2.7.7.9), encoded by k141_112_10 or k141_14_36.
- D-Fructose 6-phosphate + L-Glutamine -> D-Glucosamine 6-phosphate + L-Glutamate in the cytosol. Glutamine-fructose-6-phosphate transaminase (EC 2.6.1.16), encoded by k141_249_18 or k141_270_16.
- D-Glucosamine 1-phosphate <-> D-Glucosamine 6-phosphate in the cytosol. Phosphoglucosamine mutase (EC 5.4.2.10), encoded by k141_143_1 or k141_33_38.
- D-Glutamate <-> L-Glutamate in the cytosol. Glutamate racemase (EC 5.1.1.3), encoded by k141_130_21.
- GDP + H+ + D-Mannose 1-phosphate -> GDP-D-mannose + Phosphate in the cytosol. Mannose-1-phosphate guanylyltransferase (GDP) (EC 2.7.7.22), encoded by k141_112_10 or k141_158_8 or k141_211_1 or k141_249_14.
- H2O + 1D-myo-Inositol 1-phosphate -> Myo-Inositol + Phosphate in the cytosol. Myo-inositol 1-phosphatase (EC 3.1.3.25), encoded by k141_211_25.
- H2O + Undecaprenyl diphosphate -> H+ + Phosphate + Undecaprenyl phosphate in the cytosol. Undecaprenyl-diphosphatase, encoded by k141_154_10 or k141_65_29.
- H2O + Undecaprenyl diphosphate -> H+ + Phosphate + Undecaprenyl phosphate in the extracellular space. Undecaprenyl-diphosphatase (periplasm), encoded by k141_154_10.

Subsystem: Cell Envelope Biosynthesis